azospira_genomic (mishakula-group/community_sampling), a genome-scale metabolic model of an organism or community that the file does not name: subsystems with one or two reactions (part 8 of 8)
The model file names no subsystems; reactions are grouped by the subsystem or pathway that their identifiers have in BiGG, VMH, KEGG or MetaCyc, so a group may be only a fragment of its pathway.

Central Metabolism
1. propane-1,3-diol:NAD+ 1-oxidoreductase (agri_rxn02235_agri_c0_agri_c), EC 1.1.1.202
   1,3-Propanediol0 [agri_c] + 0.01 agri_rxn02235_agri_c0_agri_c upper bound [fraction_reaction] + NAD0 [agri_c] <=> 3-Hydroxypropanal0 [agri_c] + 0.01 agri_rxn02235_agri_c0_agri_c lower bound [fraction_reaction] + H+0 [agri_c] + NADH0 [agri_c]
   Genes: agri_NZ_CP026363_1_1247322_1248416 or agri_NZ_CP026363_1_1623074_1621926 or agri_NZ_CP026363_1_3945239_3944094 or agri_NZ_CP026363_1_4365685_4364585

Proline Metabolism
1. R03314 (agri_rxn02374_agri_c0_agri_c)
   0.01 agri_rxn02374_agri_c0_agri_c upper bound [fraction_reaction] + L-Glutamate5-semialdehyde0 [agri_c] => H2O0 [agri_c] + H+0 [agri_c] + 3,4-Dihydro-2H-Pyrrole-2arboxylate0 [agri_c]

Isoquinoline alkaloid biosynthesis
1. morphine:NAD+ 6-oxidoreductase (agri_rxn02565_agri_c0_agri_c), EC 1.1.1.218
   Morphine0 [agri_c] + 0.01 agri_rxn02565_agri_c0_agri_c upper bound [fraction_reaction] + NAD0 [agri_c] <=> Morphinone0 [agri_c] + 0.01 agri_rxn02565_agri_c0_agri_c lower bound [fraction_reaction] + H+0 [agri_c] + NADH0 [agri_c]
   Genes: agri_NZ_CP026363_1_1991357_1992178
2. morphine:NAD(P)+ 6-oxidoreductase (agri_rxn02566_agri_c0_agri_c), EC 1.1.1.218
   0.01 agri_rxn02566_agri_c0_agri_c upper bound [fraction_reaction] + NADP0 [agri_c] + Morphine0 [agri_c] <=> 0.01 agri_rxn02566_agri_c0_agri_c lower bound [fraction_reaction] + H+0 [agri_c] + NADPH0 [agri_c] + Morphinone0 [agri_c]
   Genes: agri_NZ_CP026363_1_1991357_1992178

Fatty acid elongation in mitochondria
1. trans-Oct-2-enoyl-CoA reductase (agri_rxn02678_agri_c0_agri_c), EC 1.3.1.8
   (2E)-Octenoyl-CoA0 [agri_c] + 0.01 agri_rxn02678_agri_c0_agri_c lower bound [fraction_reaction] + H+0 [agri_c] + NADPH0 [agri_c] => Octanoyl-CoA0 [agri_c] + NADP0 [agri_c]
   Genes: agri_NZ_CP026363_1_3812769_3811636 or agri_NZ_CP026363_1_959789_960904 or agri_NZ_CP026363_1_960993_962129
2. trans-Tetradec-2-enoyl-CoA reductase (agri_rxn02802_agri_c0_agri_c), EC 1.3.1.8
   (2E)-Tetradecenoyl-CoA0 [agri_c] + 0.01 agri_rxn02802_agri_c0_agri_c lower bound [fraction_reaction] + H+0 [agri_c] + NADPH0 [agri_c] => Myristoyl-CoA0 [agri_c] + NADP0 [agri_c]
   Genes: agri_NZ_CP026363_1_3812769_3811636 or agri_NZ_CP026363_1_959789_960904 or agri_NZ_CP026363_1_960993_962129

Carbohydrates and related molecules
1. Imidazole acetaldehyde:NAD+ oxidoreductase (agri_rxn02853_agri_c0_agri_c), EC 1.2.1.3, 1.1.1.70
   Imidazole acetaldehyde0 [agri_c] + 0.01 agri_rxn02853_agri_c0_agri_c upper bound [fraction_reaction] + H2O0 [agri_c] + NAD0 [agri_c] <=> 4-Imidazoleacetate0 [agri_c] + 0.01 agri_rxn02853_agri_c0_agri_c lower bound [fraction_reaction] + 2 H+0 [agri_c] + NADH0 [agri_c]
   Genes: agri_NZ_CP026363_1_1307918_1309393 or agri_NZ_CP026363_1_1495961_1494636 or agri_NZ_CP026363_1_1675019_1676464 or agri_NZ_CP026363_1_2830458_2831888 or agri_NZ_CP026363_1_3147594_3146161 or agri_NZ_CP026363_1_4363158_4361761 or agri_NZ_CP026363_1_5173872_5172328 or agri_NZ_CP026363_1_689578_690978 or agri_NZ_CP026363_1_814504_812999 or agri_NZ_CP026363_1_821965_823377
2. 1-octanal dehydrogenase (NAD+) (agri_rxn09975_agri_c0_agri_c), EC 1.2.1.3, 1.1.1.70
   octanal0 [agri_c] + 0.01 agri_rxn09975_agri_c0_agri_c upper bound [fraction_reaction] + H2O0 [agri_c] + NAD0 [agri_c] <=> 0.01 agri_rxn09975_agri_c0_agri_c lower bound [fraction_reaction] + 2 H+0 [agri_c] + NADH0 [agri_c] + octanoate0 [agri_c]
   Genes: agri_NZ_CP026363_1_1307918_1309393 or agri_NZ_CP026363_1_1495961_1494636 or agri_NZ_CP026363_1_1675019_1676464 or agri_NZ_CP026363_1_2830458_2831888 or agri_NZ_CP026363_1_3147594_3146161 or agri_NZ_CP026363_1_4363158_4361761 or agri_NZ_CP026363_1_5173872_5172328 or agri_NZ_CP026363_1_689578_690978 or agri_NZ_CP026363_1_814504_812999 or agri_NZ_CP026363_1_821965_823377

Purine metabolism (De novo)
1. 5-Phospho-D-ribosylamine:glycine ligase (ADP-forming) (agri_rxn02895_agri_c0_agri_c), EC 6.3.4.13, 6.3.1.3
   0.01 agri_rxn02895_agri_c0_agri_c upper bound [fraction_reaction] + ATP0 [agri_c] + Glycine0 [agri_c] + 5-Phosphoribosylamine0 [agri_c] => GAR0 [agri_c] + Phosphate0 [agri_c] + H+0 [agri_c] + ADP0 [agri_c]
   Genes: agri_NZ_CP026363_1_5221607_5220351

backdoor pathway of androgen biosynthesis
1. 3beta-Hydroxysteroid:NADP+ oxidoreductase (agri_rxn03017_agri_c0_agri_c), EC 1.1.1.210
   5alpha-Androstan-3beta,17beta-diol0 [agri_c] + 0.01 agri_rxn03017_agri_c0_agri_c upper bound [fraction_reaction] + NADP0 [agri_c] <=> Androstanolone0 [agri_c] + 0.01 agri_rxn03017_agri_c0_agri_c lower bound [fraction_reaction] + H+0 [agri_c] + NADPH0 [agri_c]
   Genes: agri_NZ_CP026363_1_1595768_1596742

TETRAHYDROBIOPTERIN METABOLISM
1. 2,5-Diaminopyrimidine nucleoside triphosphate mutase (agri_rxn03421_agri_c0_agri_c), EC 3.5.4.16
   0.01 agri_rxn03421_agri_c0_agri_c upper bound [fraction_reaction] + 2,5-Diaminopyrimidine nucleoside triphosphate0 [agri_c] <=> 0.01 agri_rxn03421_agri_c0_agri_c lower bound [fraction_reaction] + 2,5-Diamino-6-(5'-triphosphoryl-3',4'-trihydroxy-2'-oxopentyl)- amino-4-oxopyrimidine0 [agri_c]
   Genes: agri_NZ_CP026363_1_3439906_3439349
2. 2-Amino-4-hydroxy-6-(erythro-1,2,3-trihydroxypropyl) dihydropteridine triphosphate hydrolase (agri_rxn03174_agri_c0_agri_c), EC 3.5.4.16
   2,5-Diamino-6-(5'-triphosphoryl-3',4'-trihydroxy-2'-oxopentyl)- amino-4-oxopyrimidine0 [agri_c] + 0.01 agri_rxn03174_agri_c0_agri_c lower bound [fraction_reaction] => H2O0 [agri_c] + 7,8-Dihydroneopterin 3'-triphosphate0 [agri_c]
   Genes: agri_NZ_CP026363_1_3439906_3439349

Lipids
1. Decanoyl-CoA:acetyl-CoA C-acyltransferase (agri_rxn03243_agri_c0_agri_c), EC 2.3.1.9, 2.3.1.16
   Decanoyl-CoA0 [agri_c] + 0.01 agri_rxn03243_agri_c0_agri_c upper bound [fraction_reaction] + Acetyl-CoA0 [agri_c] <=> 0.01 agri_rxn03243_agri_c0_agri_c lower bound [fraction_reaction] + CoA0 [agri_c] + 3-Oxododecanoyl-CoA0 [agri_c]
   Genes: agri_NZ_CP026363_1_1004479_1005651 or agri_NZ_CP026363_1_1295535_1296713 or agri_NZ_CP026363_1_1296756_1297949 or agri_NZ_CP026363_1_1408927_1410102 or agri_NZ_CP026363_1_4192721_4191561

ANDROGEN AND ESTROGEN SYNTHESIS AND METABOLISM
1. S-adenosyl-L-methionine:2-Hydroxyestrone O-methyltransferase (agri_rxn03258_agri_c0_agri_c), EC 2.1.1.6
   2-Hydroxyestrone0 [agri_c] + 0.01 agri_rxn03258_agri_c0_agri_c upper bound [fraction_reaction] + S-Adenosyl-L-methionine0 [agri_c] <=> 2-Methoxyestrone0 [agri_c] + 0.01 agri_rxn03258_agri_c0_agri_c lower bound [fraction_reaction] + H+0 [agri_c] + S-Adenosyl-homocysteine0 [agri_c]
   Genes: agri_NZ_CP026363_1_2886974_2886315
2. R04764 (agri_rxn03260_agri_c0_agri_c), EC 2.1.1.6
   2-OH-Estradiol0 [agri_c] + 0.01 agri_rxn03260_agri_c0_agri_c upper bound [fraction_reaction] + S-Adenosyl-L-methionine0 [agri_c] <=> 2-Methoxyestradiol-17beta0 [agri_c] + 0.01 agri_rxn03260_agri_c0_agri_c lower bound [fraction_reaction] + H+0 [agri_c] + S-Adenosyl-homocysteine0 [agri_c]
   Genes: agri_NZ_CP026363_1_2886974_2886315

Chlorocyclohexane and chlorobenzene degradation
1. 4-Hydroxymuconic-semialdehyde:NAD+ oxidoreductase (agri_rxn03551_agri_c0_agri_c), EC 1.2.1.61
   4-Hydroxymuconic semialdehyde0 [agri_c] + 0.01 agri_rxn03551_agri_c0_agri_c upper bound [fraction_reaction] + H2O0 [agri_c] + NAD0 [agri_c] => 2 H+0 [agri_c] + NADH0 [agri_c] + Maleylacetate0 [agri_c]
   Genes: agri_NZ_CP026363_1_1307972_1309405 or agri_NZ_CP026363_1_1496084_1494684 or agri_NZ_CP026363_1_1632540_1633955 or agri_NZ_CP026363_1_1675019_1676464 or agri_NZ_CP026363_1_1739314_1740729 or agri_NZ_CP026363_1_2830458_2831888 or agri_NZ_CP026363_1_3147594_3146161 or agri_NZ_CP026363_1_3784133_3782718 or agri_NZ_CP026363_1_3946771_3945323 or agri_NZ_CP026363_1_4363179_4361761 or agri_NZ_CP026363_1_5173872_5172328 or agri_NZ_CP026363_1_689563_690984 or agri_NZ_CP026363_1_814504_812999 or agri_NZ_CP026363_1_821965_823377

Ethylbenzene degradation
1. R05506 (agri_rxn03796_agri_c0_agri_c), EC 2.3.1.9, 2.3.1.16
   Benzoyl acetyl-CoA0 [agri_c] + 0.01 agri_rxn03796_agri_c0_agri_c upper bound [fraction_reaction] + CoA0 [agri_c] <=> 0.01 agri_rxn03796_agri_c0_agri_c lower bound [fraction_reaction] + H+0 [agri_c] + Acetyl-CoA0 [agri_c] + Benzoyl-CoA0 [agri_c]
   Genes: agri_NZ_CP026363_1_1004479_1005651 or agri_NZ_CP026363_1_1295535_1296713 or agri_NZ_CP026363_1_1296756_1297949 or agri_NZ_CP026363_1_1408927_1410102 or agri_NZ_CP026363_1_4192721_4191561

Styrene degradation
1. R05508 (agri_rxn03798_agri_c0_agri_c), EC 2.8.3.1, 2.8.3.8
   0.01 agri_rxn03798_agri_c0_agri_c upper bound [fraction_reaction] + Acetate0 [agri_c] + Lactoyl-CoA0 [agri_c] <=> 0.01 agri_rxn03798_agri_c0_agri_c lower bound [fraction_reaction] + H+0 [agri_c] + L-Lactate0 [agri_c] + Acetyl-CoA0 [agri_c]
   Genes: agri_NZ_CP026363_1_1345534_1344905 and (agri_NZ_CP026363_1_1346274_1345585 or agri_NZ_CP026363_1_3786943_3786269)
2. phenylacetonitrile aminohydrolase (agri_rxn07645_agri_c0_agri_c), EC 3.5.5.1
   Benzyl cyanide0 [agri_c] + 0.01 agri_rxn07645_agri_c0_agri_c upper bound [fraction_reaction] + 2 H2O0 [agri_c] + H+0 [agri_c] => NH30 [agri_c] + PACT0 [agri_c]
   Genes: agri_NZ_CP026363_1_3357973_3358890

acetyl-CoA fermentation to butanoate II
1. (S)-3-Hydroxybutanoyl-CoA:NADP+ oxidoreductase (agri_rxn03861_agri_c0_agri_c), EC 1.1.1.157
   0.01 agri_rxn03861_agri_c0_agri_c lower bound [fraction_reaction] + 2 H+0 [agri_c] + NADPH0 [agri_c] + Acetoacetyl-CoA0 [agri_c] => 3-Hydroxybutanoyl-CoA0 [agri_c] + NADP0 [agri_c]
   Genes: agri_NZ_CP026363_1_1293933_1294778 or agri_NZ_CP026363_1_958901_959743

Peptidoglycan Metabolism
1. UDP-N-acetyl-D-glucosamine:N-acetyl-alpha-D-muramyl(oyl-L-Ala-gamma-D-Glu-L-Lys-D-Ala-D-Ala)-diphosphoundecaprenol 4-beta-N-acetylglucosaminlytransferase (agri_rxn03933_agri_c0_agri_c), EC 2.4.1.227
   0.01 agri_rxn03933_agri_c0_agri_c upper bound [fraction_reaction] + UDP-N-acetylglucosamine0 [agri_c] + MurAc(oyl-L-Ala-D-gamma-Glu-L-Lys-D-Ala-D-Ala)-diphospho- undecaprenol0 [agri_c] <=> Undecaprenyl-diphospho-N-acetylmuramoyl-(N-acetylglucosamine)-L-alanyl-gamma-D-glutamyl-L-lysyl-D-alanyl-D-alanine0 [agri_c] + 0.01 agri_rxn03933_agri_c0_agri_c lower bound [fraction_reaction] + UDP0 [agri_c]
   Genes: agri_NZ_CP026363_1_2383763_2384851 or agri_NZ_CP026363_1_3585304_3584306

Coenzyme M Biosynthesis
1. sulfopyruvate carboxy-lyase (agri_rxn04026_agri_c0_agri_c), EC 4.1.1.79
   0.01 agri_rxn04026_agri_c0_agri_c upper bound [fraction_reaction] + H+0 [agri_c] + 3-Sulfopyruvate0 [agri_c] => CO20 [agri_c] + Sulfoacetaldehyde0 [agri_c]
   Genes: agri_NZ_CP026363_1_1579964_1580959

ketogluconate metabolism
1. 2-dehydro-D-gluconate:NADP+ 2-oxidoreductase (agri_rxn04056_agri_c0_agri_c), EC 1.1.1.274
   0.01 agri_rxn04056_agri_c0_agri_c upper bound [fraction_reaction] + NADP0 [agri_c] + 2-Dehydro-D-gluconate0 [agri_c] <=> 2,5-diketo-D-gluconate0 [agri_c] + 0.01 agri_rxn04056_agri_c0_agri_c lower bound [fraction_reaction] + H+0 [agri_c] + NADPH0 [agri_c]
   Genes: agri_NZ_CP026363_1_1991357_1992178

Vitamins and Cofactor Biosynthesis
1. adenosylcobyric acid:(R)-1-aminopropan-2-yl phosphate ligase (agri_rxn04384_agri_c0_agri_c), EC 6.3.1.10
   (R)-1-Aminopropan-2-yl phosphate0 [agri_c] + 0.01 agri_rxn04384_agri_c0_agri_c upper bound [fraction_reaction] + ATP0 [agri_c] + Adenosylcobyric acid0 [agri_c] => Adenosyl cobinamide phosphate0 [agri_c] + Phosphate0 [agri_c] + H+0 [agri_c] + ADP0 [agri_c]
   Genes: agri_NZ_CP026363_1_4642243_4641353
2. adenosylcobyric acid:(R)-1-aminopropan-2-ol ligase (ADP-forming) (agri_rxn05054_agri_c0_agri_c), EC 6.3.1.10
   1-Aminopropan-2-ol0 [agri_c] + 0.01 agri_rxn05054_agri_c0_agri_c upper bound [fraction_reaction] + ATP0 [agri_c] + Adenosylcobyric acid0 [agri_c] => Adenosyl cobinamide0 [agri_c] + Phosphate0 [agri_c] + H+0 [agri_c] + ADP0 [agri_c]
   Genes: agri_NZ_CP026363_1_4642243_4641353

Vitamin B12 metabolism
1. L-threonine-O-3-phosphate carboxy-lyase (agri_rxn04385_agri_c0_agri_c), EC 4.1.1.81
   L-Threonine phosphate0 [agri_c] + 0.01 agri_rxn04385_agri_c0_agri_c upper bound [fraction_reaction] + H+0 [agri_c] => CO20 [agri_c] + (R)-1-Aminopropan-2-yl phosphate0 [agri_c]
   Genes: agri_NZ_CP026363_1_4645251_4644193

Isoflavonoid biosynthesis
1. vestitone:NADP+ oxidoreductase (agri_rxn04417_agri_c0_agri_c), EC 1.3.1.45
   2'-Hydroformononetin0 [agri_c] + 0.01 agri_rxn04417_agri_c0_agri_c upper bound [fraction_reaction] + H+0 [agri_c] + NADPH0 [agri_c] <=> Vestitone0 [agri_c] + 0.01 agri_rxn04417_agri_c0_agri_c lower bound [fraction_reaction] + NADP0 [agri_c]
   Genes: agri_NZ_CP026363_1_2549189_2550058

Biosynthesis of ansamycins
1. sedoheptulose-7-phosphate:D-glyceraldehyde-3-phosphate glycolaldehydetransferase (agri_rxn04443_agri_c0_agri_c), EC 2.2.1.1
   Aminofructose 6-phosphate0 [agri_c] + 0.01 agri_rxn04443_agri_c0_agri_c upper bound [fraction_reaction] + ribose-5-phosphate0 [agri_c] <=> Iminoerythrose 4-phosphate0 [agri_c] + 0.01 agri_rxn04443_agri_c0_agri_c lower bound [fraction_reaction] + Sedoheptulose7-phosphate0 [agri_c]
   Genes: agri_NZ_CP026363_1_1913957_1915942
2. sedoheptulose-7-phosphate:D-glyceraldehyde-3-phosphate glycolaldehydetransferase (agri_rxn15630_agri_c0_agri_c), EC 2.2.1.1
   0.01 agri_rxn15630_agri_c0_agri_c upper bound [fraction_reaction] + Aminofructose 6-phosphate0 [agri_c] + alpha-D-Ribose 5-phosphate0 [agri_c] <=> 0.01 agri_rxn15630_agri_c0_agri_c lower bound [fraction_reaction] + Sedoheptulose7-phosphate0 [agri_c] + Iminoerythrose 4-phosphate0 [agri_c]
   Genes: agri_NZ_CP026363_1_1913957_1915942

Carotenoid biosynthesis
1. zeaxanthin,NADH:oxygen oxidoreductase (agri_rxn04755_agri_c0_agri_c), EC 1.14.15.21, 1.14.13.90
   Zeaxanthin0 [agri_c] + 0.01 agri_rxn04755_agri_c0_agri_c upper bound [fraction_reaction] + H+0 [agri_c] + O20 [agri_c] + NADH0 [agri_c] => Antheraxanthin0 [agri_c] + H2O0 [agri_c] + NAD0 [agri_c]
   Genes: agri_NZ_CP026363_1_4146342_4145227
2. zeaxanthin,NADPH:oxygen oxidoreductase (agri_rxn04978_agri_c0_agri_c), EC 1.14.15.21, 1.14.13.90
   0.01 agri_rxn04978_agri_c0_agri_c upper bound [fraction_reaction] + H+0 [agri_c] + O20 [agri_c] + NADPH0 [agri_c] + Zeaxanthin0 [agri_c] => H2O0 [agri_c] + NADP0 [agri_c] + Antheraxanthin0 [agri_c]
   Genes: agri_NZ_CP026363_1_4146342_4145227

Mannitol Metabolism
1. mannitol:NAD+ 1-oxidoreductase (agri_rxn04933_agri_c0_agri_c), EC 1.1.1.255
   D-Mannitol0 [agri_c] + 0.01 agri_rxn04933_agri_c0_agri_c upper bound [fraction_reaction] + NAD0 [agri_c] <=> 0.01 agri_rxn04933_agri_c0_agri_c lower bound [fraction_reaction] + H+0 [agri_c] + NADH0 [agri_c] + D-Mannose0 [agri_c]
   Genes: agri_NZ_CP026363_1_842510_843664

adenosylcobalamin biosynthesis II (aerobic)
1. S-adenosyl-L-methionine:uroporphyrinogen-III C-methyltransferase (agri_rxn05005_agri_c0_agri_c), EC 2.1.1.107
   0.01 agri_rxn05005_agri_c0_agri_c upper bound [fraction_reaction] + S-Adenosyl-L-methionine0 [agri_c] + UroporphyrinogenIII0 [agri_c] <=> Precorrin 10 [agri_c] + 0.01 agri_rxn05005_agri_c0_agri_c lower bound [fraction_reaction] + H+0 [agri_c] + S-Adenosyl-homocysteine0 [agri_c]
   Genes: agri_NZ_CP026363_1_1939940_1941361
2. S-adenosyl-L-methionine:precorrin-1 C-methyltransferase (agri_rxn05006_agri_c0_agri_c), EC 2.1.1.107
   0.01 agri_rxn05006_agri_c0_agri_c upper bound [fraction_reaction] + S-Adenosyl-L-methionine0 [agri_c] + Precorrin 10 [agri_c] <=> 0.01 agri_rxn05006_agri_c0_agri_c lower bound [fraction_reaction] + S-Adenosyl-homocysteine0 [agri_c] + Precorrin 20 [agri_c]
   Genes: agri_NZ_CP026363_1_1939940_1941361

Methionine and cysteine metabolism
1. 1,2-dihydroxy-5-(methylthio)pent-1-en-3-one:oxygen oxidoreductase (formate-forming) (agri_rxn05092_agri_c0_agri_c), EC 1.13.11.54
   1,2-dihydroxy-3-keto-5-methylthiopentene0 [agri_c] + 0.01 agri_rxn05092_agri_c0_agri_c upper bound [fraction_reaction] + O20 [agri_c] => 4-methylthio 2-oxobutyrate0 [agri_c] + 2 H+0 [agri_c] + Formate0 [agri_c]
   Genes: agri_NZ_CP026363_1_1417944_1417435

UREA CYCLE
1. R07408 (agri_rxn05118_agri_c0_agri_c), EC 2.6.1.82
   0.01 agri_rxn05118_agri_c0_agri_c upper bound [fraction_reaction] + 4-Aminobutanal0 [agri_c] <=> 1-Pyrroline0 [agri_c] + 0.01 agri_rxn05118_agri_c0_agri_c lower bound [fraction_reaction] + H2O0 [agri_c]
   Genes: agri_NZ_CP026363_1_1105880_1107025 or agri_NZ_CP026363_1_1676576_1677880 or agri_NZ_CP026363_1_3635011_3633908 or agri_NZ_CP026363_1_5123600_5122389 or agri_NZ_CP026363_1_688264_689526

Transport, Nuclear
1. Transport of a-ketoglutarate, extracellular (agri_rxn05493_c0)
   2-Oxoglutarate0 [agri_e] + 0.01 agri_rxn05493_c0 upper bound [fraction_reaction] + 2 H+0 [agri_e] <=> 0.01 agri_rxn05493_c0 lower bound [fraction_reaction] + 2 H+0 [agri_c] + 2-Oxoglutarate0 [agri_c]
   Genes: agri_NZ_CP026363_1_4312278_4311061

Aminoacyl-tRNA biosynthesis
1. L-Alanine:tRNA(Ala) ligase (AMP-forming) (agri_rxn06300_agri_c0_agri_c), EC 6.1.1.7
   tRNA(Ala)0 [agri_c] + 0.01 agri_rxn06300_agri_c0_agri_c upper bound [fraction_reaction] + ATP0 [agri_c] + L-Alanine0 [agri_c] <=> L-Alanyl-tRNA0 [agri_c] + 0.01 agri_rxn06300_agri_c0_agri_c lower bound [fraction_reaction] + PPi0 [agri_c] + H+0 [agri_c] + AMP0 [agri_c]
   Genes: agri_NZ_CP026363_1_3953281_3950651

tRNA Metabolism
1. L-Aspartate:tRNAAsn ligase (AMP-forming) (agri_rxn06433_agri_c0_agri_c), EC 6.1.1.23
   tRNA(Asn)0 [agri_c] + 0.01 agri_rxn06433_agri_c0_agri_c upper bound [fraction_reaction] + ATP0 [agri_c] + L-Aspartate0 [agri_c] => Asp-tRNA(Asn)0 [agri_c] + PPi0 [agri_c] + H+0 [agri_c] + AMP0 [agri_c]
   Genes: agri_NZ_CP026363_1_3967503_3965767

Ether lipid metabolism
1. CDP-choline:1-alkyl-2-acetylglycerol cholinephosphotransferase (agri_rxn06652_agri_c0_agri_c), EC 2.7.8.2, 2.7.8.16
   CDPcholine0 [agri_c] + 1-Alkyl-2-acetyl-sn-glycerol0 [agri_c] + 0.01 agri_rxn06652_agri_c0_agri_c upper bound [fraction_reaction] <=> 2-Acetyl-1-alkyl-sn-glycero-3-phosphocholine0 [agri_c] + 0.01 agri_rxn06652_agri_c0_agri_c lower bound [fraction_reaction] + H+0 [agri_c] + CMP0 [agri_c]
   Genes: agri_NZ_CP026363_1_1035139_1036173 or agri_NZ_CP026363_1_1686241_1685348

Atrazine degradation
1. Atrazine chlorohydrolase (agri_rxn06933_agri_c0_agri_c), EC 3.8.1.8
   Atrazine0 [agri_c] + 0.01 agri_rxn06933_agri_c0_agri_c upper bound [fraction_reaction] + H2O0 [agri_c] <=> Cl-0 [agri_c] + Hydroxyatrazine0 [agri_c] + 0.01 agri_rxn06933_agri_c0_agri_c lower bound [fraction_reaction] + H+0 [agri_c]
   Genes: agri_NZ_CP026363_1_4565254_4566474

9-decynoate biosynthesis
1. acyl-[acyl-carrier-protein] synthetase  (n-C10:0) (agri_rxn08021_agri_c0_agri_c), EC 6.2.1.20
   Decanoate0 [agri_c] + 0.01 agri_rxn08021_agri_c0_agri_c upper bound [fraction_reaction] + ATP0 [agri_c] + ACP0 [agri_c] => PPi0 [agri_c] + H+0 [agri_c] + AMP0 [agri_c] + Decanoyl-ACP0 [agri_c]
   Genes: agri_NZ_CP026363_1_796951_794897

enterobacterial common antigen biosynthesis
1. UDP-N-acetyl-D-glucosamine:undecaprenyl-phosphate N-acetyl-D-glucosamine phosphotransferase (agri_rxn08040_agri_c0_agri_c), EC 2.7.8.33
   0.01 agri_rxn08040_agri_c0_agri_c upper bound [fraction_reaction] + UDP-N-acetylglucosamine0 [agri_c] + Undecaprenylphosphate0 [agri_c] <=> Undecaprenyl diphospho N-acetyl-glucosamine0 [agri_c] + 0.01 agri_rxn08040_agri_c0_agri_c lower bound [fraction_reaction] + UMP0 [agri_c]
   Genes: agri_NZ_CP026363_1_1035130_1036200

superpathway of histidine, purine, and pyrimidine biosynthesis
1. (S)-dihydroorotate:quinone oxidoreductase (agri_rxn08335_agri_c0_agri_c), EC 1.3.5.2
   Ubiquinone-80 [agri_c] + 0.01 agri_rxn08335_agri_c0_agri_c upper bound [fraction_reaction] + S-Dihydroorotate0 [agri_c] => Ubiquinol-80 [agri_c] + Orotate0 [agri_c]
   Genes: agri_NZ_CP026363_1_1373505_1374584

superpathway of fatty acid biosynthesis II (plant)
1. acyl-coenzyme A ligase (agri_rxn09452_agri_c0_agri_c), EC 6.2.1.2, 6.2.1.3
   0.01 agri_rxn09452_agri_c0_agri_c upper bound [fraction_reaction] + ATP0 [agri_c] + CoA0 [agri_c] + ddca0 [agri_c] => PPi0 [agri_c] + H+0 [agri_c] + AMP0 [agri_c] + Lauroyl-CoA0 [agri_c]
   Genes: agri_NZ_CP026363_1_2911212_2912675 or agri_NZ_CP026363_1_3367110_3365542 or agri_NZ_CP026363_1_3782193_3780637 or agri_NZ_CP026363_1_4190203_4188572 or agri_NZ_CP026363_1_4273794_4272280
2. trans hexadecenoyl-[acp] reductase (agri_rxn08392_agri_c0_agri_c), EC 1.3.1.9
   0.01 agri_rxn08392_agri_c0_agri_c upper bound [fraction_reaction] + H+0 [agri_c] + NADH0 [agri_c] + (2E)-Hexadecenoyl-[acp]0 [agri_c] => NAD0 [agri_c] + Palmitoyl-ACP0 [agri_c]
   Genes: agri_NZ_CP026363_1_2183632_2184384

palmitate biosynthesis I (animals and fungi)
1. trans hexadecenoyl-[acp] reductase (NADPH, B-specific) (agri_rxn08393_agri_c0_agri_c), EC 1.3.1.10, 1.3.1.104, 1.3.1.39
   0.01 agri_rxn08393_agri_c0_agri_c upper bound [fraction_reaction] + H+0 [agri_c] + NADPH0 [agri_c] + (2E)-Hexadecenoyl-[acp]0 [agri_c] <=> 0.01 agri_rxn08393_agri_c0_agri_c lower bound [fraction_reaction] + NADP0 [agri_c] + Palmitoyl-ACP0 [agri_c]
   Genes: agri_NZ_CP026363_1_2183635_2184387 or agri_NZ_CP026363_1_4850245_4849508

glycerol-3-phosphate to cytochrome bo oxidase electron transfer
1. sn-glycerol 3-phosphate:ubiquinone-8 oxidoreductase (agri_rxn08556_agri_c0_agri_c), EC 1.1.5.3
   0.01 agri_rxn08556_agri_c0_agri_c upper bound [fraction_reaction] + Glycerol-3-phosphate0 [agri_c] + Ubiquinone-80 [agri_c] => Glycerone-phosphate0 [agri_c] + Ubiquinol-80 [agri_c]
   Genes: agri_NZ_CP026363_1_1272895_1274511
2. anaerobic glycerol-3-phosphate dehydrogenase (agri_rxn08558_agri_c0_agri_c), EC 1.1.5.3
   0.01 agri_rxn08558_agri_c0_agri_c upper bound [fraction_reaction] + Glycerol-3-phosphate0 [agri_c] + 2-Demethylmenaquinone 80 [agri_c] => Glycerone-phosphate0 [agri_c] + 2-Demethylmenaquinol 80 [agri_c]
   Genes: agri_NZ_CP026363_1_1272895_1274511

superpathway of branched chain amino acid biosynthesis
1. ketol-acid reductoisomerase (2-Acetolactate) (agri_rxn08764_agri_c0_agri_c), EC 1.1.1.86, 1.1.1.89
   0.01 agri_rxn08764_agri_c0_agri_c upper bound [fraction_reaction] + H+0 [agri_c] + NADPH0 [agri_c] + 2-Aceto-2-hydroxybutanoate0 [agri_c] <=> 0.01 agri_rxn08764_agri_c0_agri_c lower bound [fraction_reaction] + NADP0 [agri_c] + 2,3-Dihydroxy-3-methylvalerate0 [agri_c]
   Genes: agri_NZ_CP026363_1_4254385_4253399
2. (R)-2,3-Dihydroxy-3-methylbutanoate:NADP+ oxidoreductase (isomerizing) (agri_rxn15466_agri_c0_agri_c), EC 1.1.1.86, 1.1.1.89
   (R)-2,3-Dihydroxy-3-methylbutanoate0 [agri_c] + 0.01 agri_rxn15466_agri_c0_agri_c upper bound [fraction_reaction] + NADP0 [agri_c] <=> 0.01 agri_rxn15466_agri_c0_agri_c lower bound [fraction_reaction] + H+0 [agri_c] + NADPH0 [agri_c] + (S)-2-Acetolactate0 [agri_c]
   Genes: agri_NZ_CP026363_1_4254385_4253399

Murein Recycling
1. RXN0-6981.c (agri_rxn08775_agri_c0_agri_c), EC 3.4.13.18
   L-alanine-L-glutamate0 [agri_c] + 0.01 agri_rxn08775_agri_c0_agri_c upper bound [fraction_reaction] + H2O0 [agri_c] <=> 0.01 agri_rxn08775_agri_c0_agri_c lower bound [fraction_reaction] + L-Glutamate0 [agri_c] + L-Alanine0 [agri_c]
   Genes: agri_NZ_CP026363_1_1547634_1549100

pyruvate to cytochrome bo oxidase electron transfer
1. pyruvic (cytochrome b1) dehydrogenase (agri_rxn09167_agri_c0_agri_c), EC 1.2.5.1, 1.2.2.2
   0.01 agri_rxn09167_agri_c0_agri_c upper bound [fraction_reaction] + H2O0 [agri_c] + Pyruvate0 [agri_c] + Ubiquinone-80 [agri_c] => CO20 [agri_c] + Acetate0 [agri_c] + Ubiquinol-80 [agri_c]
   Genes: agri_NZ_CP026363_1_3623648_3622089

Arachidonic acid metabolism
1. (5-Glutamyl)-peptide:amino-acid 5-glutamyltransferase (agri_rxn11577_agri_c0_agri_c), EC 2.3.2.2
   0.01 agri_rxn11577_agri_c0_agri_c upper bound [fraction_reaction] + Leukotriene C40 [agri_c] + Amino acid0 [agri_c] <=> 0.01 agri_rxn11577_agri_c0_agri_c lower bound [fraction_reaction] + LTD40 [agri_c] + 5-L-Glutamyl amino acid0 [agri_c]
   Genes: agri_NZ_CP026363_1_2547230_2548852 or agri_NZ_CP026363_1_901192_899468
2. 11-epi-Prostaglandin F2alpha:NADP+ 11-oxidoreductase (agri_rxn11966_agri_c0_agri_c), EC 1.1.1.188
   11-epi-PGF2a0 [agri_c] + 0.01 agri_rxn11966_agri_c0_agri_c upper bound [fraction_reaction] + NADP0 [agri_c] <=> 0.01 agri_rxn11966_agri_c0_agri_c lower bound [fraction_reaction] + H+0 [agri_c] + NADPH0 [agri_c] + Prostaglandin D20 [agri_c]
   Genes: agri_NZ_CP026363_1_1991357_1992178

Retinol metabolism
1. retinal:NAD+ oxidoreductase (agri_rxn11896_agri_c0_agri_c), EC 1.2.1.36
   9is-Retinal0 [agri_c] + 0.01 agri_rxn11896_agri_c0_agri_c upper bound [fraction_reaction] + H2O0 [agri_c] + NAD0 [agri_c] <=> 9is-Retinoic acid0 [agri_c] + 0.01 agri_rxn11896_agri_c0_agri_c lower bound [fraction_reaction] + 2 H+0 [agri_c] + NADH0 [agri_c]
   Genes: agri_NZ_CP026363_1_1307918_1309393 or agri_NZ_CP026363_1_1496084_1494684 or agri_NZ_CP026363_1_1632540_1633955 or agri_NZ_CP026363_1_1675019_1676464 or agri_NZ_CP026363_1_3147594_3146161 or agri_NZ_CP026363_1_4363167_4361761 or agri_NZ_CP026363_1_5173872_5172328 or agri_NZ_CP026363_1_689578_690978 or agri_NZ_CP026363_1_814504_812999

Streptomycin biosynthesis
1. alpha-D-glucose 1,6-phosphomutase (agri_rxn12204_agri_c0_agri_c), EC 5.4.2.2, 2.7.5.1
   0.01 agri_rxn12204_agri_c0_agri_c upper bound [fraction_reaction] + Glucose-1-phosphate0 [agri_c] <=> 0.01 agri_rxn12204_agri_c0_agri_c lower bound [fraction_reaction] + beta-D-Glucose 6-phosphate0 [agri_c]
   Genes: agri_NZ_CP026363_1_4136379_4137932

CoA Biosynthesis
1. (R)-4'-Phosphopantothenate:L-cysteine ligase (agri_rxn12512_agri_c0_agri_c), EC 6.3.2.5
   0.01 agri_rxn12512_agri_c0_agri_c upper bound [fraction_reaction] + ATP0 [agri_c] + L-Cysteine0 [agri_c] + 4-phosphopantothenate0 [agri_c] => PPi0 [agri_c] + 2 H+0 [agri_c] + AMP0 [agri_c] + (R)-4'-Phosphopantothenoyl-Lysteine0 [agri_c]
   Genes: agri_NZ_CP026363_1_2481593_2482795

Aromatic Compounds Degradation, Toluene Pathway
1. RXN-8583.c (agri_rxn12781_agri_c0_agri_c), EC 1.2.1.7
   0.01 agri_rxn12781_agri_c0_agri_c upper bound [fraction_reaction] + H2O0 [agri_c] + NAD0 [agri_c] + m-Tolualdehyde0 [agri_c] <=> 0.01 agri_rxn12781_agri_c0_agri_c lower bound [fraction_reaction] + 2 H+0 [agri_c] + NADH0 [agri_c] + m-toluate0 [agri_c]
   Genes: agri_NZ_CP026363_1_1496084_1494684
2. RXN-8582.c (agri_rxn12782_agri_c0_agri_c), EC 1.2.1.7
   0.01 agri_rxn12782_agri_c0_agri_c upper bound [fraction_reaction] + H2O0 [agri_c] + NAD0 [agri_c] + p-Tolualdehyde0 [agri_c] <=> 0.01 agri_rxn12782_agri_c0_agri_c lower bound [fraction_reaction] + 2 H+0 [agri_c] + NADH0 [agri_c] + Toluate0 [agri_c]
   Genes: agri_NZ_CP026363_1_1496084_1494684

NAD de novo biosynthesis II (from tryptophan)
1. 3-HYDROXY-KYNURENINASE-RXN.c (agri_rxn13182_agri_c0_agri_c), EC 3.7.1.3
   3-Hydroxykynurenine0 [agri_c] + 0.01 agri_rxn13182_agri_c0_agri_c upper bound [fraction_reaction] + H2O0 [agri_c] => H+0 [agri_c] + L-Alanine0 [agri_c] + 3-Hydroxyanthranilate0 [agri_c]
   Genes: agri_NZ_CP026363_1_4240330_4239131

Transport, Vacuolar
1. L-isoleucine transport in via proton antiport (vacuolar) (agri_rxn13321_c0)
   0.01 agri_rxn13321_c0 upper bound [fraction_reaction] + L-Isoleucine0 [agri_c] + H+0 [agri_e] => H+0 [agri_c] + L-Isoleucine0 [agri_e]
   Genes: agri_NZ_CP026363_1_4736756_4738213 or agri_NZ_CP026363_1_4917278_4916013
2. L-leucine transport in via proton antiport (vacuolar) (agri_rxn13339_c0)
   0.01 agri_rxn13339_c0 upper bound [fraction_reaction] + L-Leucine0 [agri_c] + H+0 [agri_e] => H+0 [agri_c] + L-Leucine0 [agri_e]
   Genes: agri_NZ_CP026363_1_4736756_4738213

Glucosinolate biosynthesis
1. L-methionine:2-oxo-acid aminotransferase (agri_rxn14382_agri_c0_agri_c), EC 2.6.1.88
   0.01 agri_rxn14382_agri_c0_agri_c upper bound [fraction_reaction] + L-Methionine0 [agri_c] + 2-Oxo acid0 [agri_c] <=> 0.01 agri_rxn14382_agri_c0_agri_c lower bound [fraction_reaction] + H+0 [agri_c] + 4-methylthio 2-oxobutyrate0 [agri_c] + L-Amino acid0 [agri_c]
   Genes: agri_NZ_CP026363_1_1437742_1438914 or agri_NZ_CP026363_1_2015382_2016554

superpathway of fucose and rhamnose degradation
1. (S)-Propane-1,2-diol:NAD+ oxidoreductase (agri_rxn15317_agri_c0_agri_c), EC 1.1.1.77
   (S)-Propane-1,2-diol0 [agri_c] + 0.01 agri_rxn15317_agri_c0_agri_c upper bound [fraction_reaction] + NAD0 [agri_c] <=> 0.01 agri_rxn15317_agri_c0_agri_c lower bound [fraction_reaction] + H+0 [agri_c] + NADH0 [agri_c] + L-Lactaldehyde0 [agri_c]
   Genes: agri_NZ_CP026363_1_1623074_1621926 or agri_NZ_CP026363_1_3945242_3944094 or agri_NZ_CP026363_1_4365685_4364585

Lipoic acid metabolism
1. ATP:lipoate adenylyltransferase (agri_rxn15699_agri_c0_agri_c), EC 6.3.1.20, 2.7.7.63
   0.01 agri_rxn15699_agri_c0_agri_c upper bound [fraction_reaction] + ATP0 [agri_c] + Lipoate0 [agri_c] => PPi0 [agri_c] + Lipoyl-AMP0 [agri_c]
   Genes: agri_NZ_CP026363_1_1604203_1605186

glycocholate metabolism (bacteria)
1. 3beta-hydroxysteroid dehydrogenase (agri_rxn21855_agri_c0_agri_c), EC 1.1.1.391
   3-dehydrocholate0 [agri_c] + 0.01 agri_rxn21855_agri_c0_agri_c upper bound [fraction_reaction] + H+0 [agri_c] + NADH0 [agri_c] <=> isocholate0 [agri_c] + 0.01 agri_rxn21855_agri_c0_agri_c lower bound [fraction_reaction] + NAD0 [agri_c]
   Genes: agri_NZ_CP026363_1_1991357_1992178

thiazole biosynthesis I (facultative anaerobic bacteria)
1. RXN-9788.c (agri_rxn25838_agri_c0_agri_c), EC 2.8.1.7
   Adenylated-ThiS-Proteins0 [agri_c] + 0.01 agri_rxn25838_agri_c0_agri_c upper bound [fraction_reaction] + 2 Reducedferredoxin0 [agri_c] + ThiI-S-sulfanylcysteine0 [agri_c] => Thiocarboxyadenylated-ThiS-Proteins0 [agri_c] + AMP0 [agri_c] + 2 Oxidizedferredoxin0 [agri_c] + ThiI-Lysteine0 [agri_c]
   Genes: agri_NZ_CP026363_1_1449555_1450757 or agri_NZ_CP026363_1_2089932_2091071 or agri_NZ_CP026363_1_3962557_3961433 or agri_NZ_CP026363_1_4452053_4450932

thiazole biosynthesis II (aerobic bacteria)
1. thiazole synthase (agri_rxn27289_agri_c0_agri_c), EC 2.8.1.10
   Iminoglycine0 [agri_c] + 0.01 agri_rxn27289_agri_c0_agri_c upper bound [fraction_reaction] + 1-deoxy-D-xylulose5-phosphate0 [agri_c] + Thiocarboxyadenylated-ThiS-Proteins0 [agri_c] => 2-[(2R,5Z)-2-Carboxy-4-methylthiazol-5(2H)-ylidene]ethyl phosphate0 [agri_c] + 2 H2O0 [agri_c] + Thi-S0 [agri_c]
   Genes: agri_NZ_CP026363_1_2920643_2921404
2. ATP:[ThiS] adenylyltransferase (agri_rxn25839_agri_c0_agri_c), EC 2.7.7.73
   Thi-S0 [agri_c] + 0.01 agri_rxn25839_agri_c0_agri_c upper bound [fraction_reaction] + ATP0 [agri_c] => PPi0 [agri_c] + Adenylated-ThiS-Proteins0 [agri_c]
   Genes: agri_NZ_CP026363_1_2010140_2009121

superpathway of fatty acid biosynthesis initiation (E. coli)
1. MALONYL-ACPDECARBOX-RXN.d (agri_rxn27984_agri_c0_agri_c), EC 2.3.1.179, 2.3.1.41
   0.01 agri_rxn27984_agri_c0_agri_c upper bound [fraction_reaction] + H+0 [agri_c] + Malonyl-acylarrierprotein-0 [agri_c] => CO20 [agri_c] + Acetyl-ACP0 [agri_c]
   Genes: agri_NZ_CP026363_1_1854957_1856183 or agri_NZ_CP026363_1_2590679_2591905

5,6-dimethylbenzimidazole biosynthesis II (anaerobic)
1. 5-hydroxybenzimidazole synthase (agri_rxn41668_agri_c0_agri_c), EC 4.1.99.23
   0.01 agri_rxn41668_agri_c0_agri_c upper bound [fraction_reaction] + NADH0 [agri_c] + S-Adenosyl-L-methionine0 [agri_c] + AIR0 [agri_c] => Phosphate0 [agri_c] + H+0 [agri_c] + NH30 [agri_c] + NAD0 [agri_c] + Formate0 [agri_c] + L-Methionine0 [agri_c] + 5'-Deoxyadenosine0 [agri_c] + 5-hydroxybenzimidazole0 [agri_c]
   Genes: agri_NZ_CP026363_1_2571826_2570174

bile acids degradation
1. 3-oxocholoyl-CoA 4-desaturase (agri_rxn41945_agri_c0_agri_c), EC 1.3.1.115
   0.01 agri_rxn41945_agri_c0_agri_c upper bound [fraction_reaction] + NAD0 [agri_c] + H+0 [agri_c] <=> 0.01 agri_rxn41945_agri_c0_agri_c lower bound [fraction_reaction] + NADH0 [agri_c]
   Genes: agri_NZ_CP026363_1_2147644_2149620

iso-bile acids biosynthesis I
1. 3beta-hydroxycholanate 3-dehydrogenase (NAD+) forming isoLCA (agri_rxn41954_agri_c0_agri_c), EC 1.1.1.391
   Isolithocholate0 [agri_c] + 0.01 agri_rxn41954_agri_c0_agri_c upper bound [fraction_reaction] + NAD0 [agri_c] <=> 3-Oxo-5betaholanate0 [agri_c] + 0.01 agri_rxn41954_agri_c0_agri_c lower bound [fraction_reaction] + H+0 [agri_c] + NADH0 [agri_c]
   Genes: agri_NZ_CP026363_1_1991357_1992178
2. 3beta-hydroxycholanate 3-dehydrogenase (NAD+) forming isoDCA (agri_rxn42927_agri_c0_agri_c), EC 1.1.1.391
   3beta,12alpha-dihydroxy-5betaholan-24-oate0 [agri_c] + 0.01 agri_rxn42927_agri_c0_agri_c upper bound [fraction_reaction] + NAD0 [agri_c] <=> 12-alpha-hydroxy-3 oxochol-4-enoate0 [agri_c] + 0.01 agri_rxn42927_agri_c0_agri_c lower bound [fraction_reaction] + H+0 [agri_c] + NADH0 [agri_c]
   Genes: agri_NZ_CP026363_1_1991357_1992178

factor 420 biosynthesis
1. rxn42355 (agri_rxn42355_agri_c0_agri_c), EC 2.5.1.147, 2.5.1.77, 4.3.1.32
   0.01 agri_rxn42355_agri_c0_agri_c upper bound [fraction_reaction] + 4--1-D-Ribitylamino-5-aminouracil0 [agri_c] + S-Adenosyl-L-methionine0 [agri_c] + L-Tyrosine0 [agri_c] => 5-amino-5-(4-hydroxybenzyl)-6-(D-ribitylimino)-5,6-dihydrouracil0 [agri_c] + 2 H+0 [agri_c] + L-Methionine0 [agri_c] + 5'-Deoxyadenosine0 [agri_c] + Iminoglycine0 [agri_c]
   Genes: agri_NZ_CP026363_1_4268936_4268040

Teichoic acid biosynthesis
1. CTP:sn-glycerol-3-phosphate cytidylyltransferase (agri_rxn00621_agri_c0_agri_c), EC 2.7.7.39
   0.01 agri_rxn00621_agri_c0_agri_c upper bound [fraction_reaction] + CTP0 [agri_c] + Glycerol-3-phosphate0 [agri_c] <=> CDPglycerol0 [agri_c] + 0.01 agri_rxn00621_agri_c0_agri_c lower bound [fraction_reaction] + PPi0 [agri_c]

Glutamate metabolism;Glutathione metabolism
1. L-glutamate:L-cysteine gamma-ligase (ADP-forming) (agri_rxn00646_agri_c0_agri_c), EC 6.3.2.2
   0.01 agri_rxn00646_agri_c0_agri_c upper bound [fraction_reaction] + ATP0 [agri_c] + L-Glutamate0 [agri_c] + L-Cysteine0 [agri_c] => Phosphate0 [agri_c] + H+0 [agri_c] + ADP0 [agri_c] + gamma-Glutamylcysteine0 [agri_c]

Polyprenyl Metabolism
1. (2E,6E)-farnesyl-diphosphate:isopentenyl-diphosphate farnesyltranstransferase (adding 7 isopentenyl units) (agri_rxn10785_agri_c0_agri_c), EC 2.5.1.91
   0.01 agri_rxn10785_agri_c0_agri_c upper bound [fraction_reaction] + 7 Isopentenyldiphosphate0 [agri_c] + Farnesyldiphosphate0 [agri_c] => 7 PPi0 [agri_c] + 7 H+0 [agri_c] + (2Z,6Z,10Z,14Z,18Z,22Z,26Z,30Z,34E)-Decaprenyl diphosphate0 [agri_c]

L-lysine degradation VI
1. L-Lysine:2-oxoglutarate 6-aminotransferase (agri_rxn00317_agri_c0_agri_c), EC 2.6.1.36
   0.01 agri_rxn00317_agri_c0_agri_c upper bound [fraction_reaction] + 2-Oxoglutarate0 [agri_c] + L-Lysine0 [agri_c] <=> 0.01 agri_rxn00317_agri_c0_agri_c lower bound [fraction_reaction] + L-Glutamate0 [agri_c] + 2-Aminoadipate 6-semialdehyde0 [agri_c]

Energy Metabolism
1. Hydrogen:NAD+ oxidoreductase (agri_rxn05887_agri_c0_agri_c), EC 1.12.1.2
   0.01 agri_rxn05887_agri_c0_agri_c upper bound [fraction_reaction] + NAD0 [agri_c] + H20 [agri_c] <=> 0.01 agri_rxn05887_agri_c0_agri_c lower bound [fraction_reaction] + H+0 [agri_c] + NADH0 [agri_c]